One subsystem of Path2Models BMID000000142613, a genome-scale metabolic model of Bacillus subtilis subsp. subtilis str. BAB-1: 36 reactions and 34 genes.
The model assigns no subsystems; reactions are grouped by the KEGG pathway of their KEGG reaction, so a group may be only a fragment of its pathway. Arrows are two-way because the pipeline did not curate directions.

- ATP + L-aspartate(1-) <-> 4-phosphonato-L-aspartic acid(2-) + ADP in the intracellular. ATP:L-aspartate 4-phosphotransferase (EC 2.7.2.4), encoded by I653_01925 or I653_08610 or I653_13590. KEGG R00480.
- H(+) + 4-phosphonato-L-aspartic acid(2-) + NADPH <-> L-aspartate 4-semialdehyde + NADP(+) + phosphate in the intracellular. L-Aspartate-4-semialdehyde:NADP+ oxidoreductase (phosphorylating) (EC 1.2.1.11), encoded by I653_08605. KEGG R02291.
- H(+) + NADH(2-) + L-aspartate 4-semialdehyde <-> L-homoserine zwitterion + NAD(+) in the intracellular. L-Homoserine:NAD+ oxidoreductase (EC 1.1.1.3), encoded by I653_15545. KEGG R01773.
- H(+) + L-aspartate 4-semialdehyde + NADPH <-> L-homoserine zwitterion + NADP(+) in the intracellular. L-homoserine:NADP+ oxidoreductase (EC 1.1.1.3), encoded by I653_15545. KEGG R01775.
- CoA + O-succinyl-L-homoserinate(1-) <-> L-homoserine zwitterion + succinyl-CoA(5-) in the intracellular. Succinyl-CoA:L-homoserine O-succinyltransferase (EC 2.3.1.46), encoded by I653_10415. KEGG R01777.
- H(+) + NADH(2-) + 3-mercaptopyruvate <-> NAD(+) + 3-Mercaptolactate in the intracellular. 3-Mercaptolactate:NAD+ oxidoreductase (EC 1.1.1.27), encoded by I653_01505. KEGG R03104.
- S-methyl-5-thio-alpha-D-ribose 1-phosphate(2-) <-> S-methyl-5-thio-D-ribulose 1-phosphate(2-) in the intracellular. 5-Methylthio-5-deoxy-D-ribose-1-phosphate ketol-isomerase (EC 5.3.1.23), encoded by I653_06955. KEGG R04420.
- H2O + 5-(methylsulfanyl)-2,3-dioxopentyl phosphate(2-) <-> S-methyl-5-thio-D-ribulose 1-phosphate(2-) in the intracellular. S-methyl-5-thio-D-ribulose-1-phosphate hydro-lyase (EC 4.2.1.109), encoded by I653_06985. KEGG R07392.
- H(+) + S-methyl-5-thio-alpha-D-ribose 1-phosphate(2-) + ADP <-> ATP + 5-S-methyl-5-thio-alpha-D-ribofuranose in the intracellular. ATP:S5-methyl-5-thio-D-ribose 1-phosphotransferase (EC 2.7.1.100), encoded by I653_06960. KEGG R04143.
- adenine + 5-S-methyl-5-thio-alpha-D-ribofuranose <-> 5'-S-methyl-5'-thioadenosine + H2O in the intracellular. Methylthioadenosine methylthioribohydrolase (EC 3.2.2.16, 3.2.2.9), encoded by I653_12950. KEGG R01401.
- H(+) + spermidine(3+) + 5'-S-methyl-5'-thioadenosine <-> putrescine + S-adenosylmethioninaminium in the intracellular. S-adenosylmethioninamine:putrescine 3-aminopropyltransferase (EC 2.5.1.16), encoded by I653_18380. KEGG R01920.
- H(+) + S-adenosyl-L-methionine <-> CO(2) + S-adenosylmethioninaminium in the intracellular. S-adenosyl-L-methionine carboxy-lyase [(5-deoxy-5-adenosyl)(3-aminopropyl)methylsulfonium-forming] (EC 4.1.1.50), encoded by I653_13855. KEGG R00178.
- H(+) + 5'-S-methyl-5'-thioadenosine + spermine(4+) <-> spermidine(3+) + S-adenosylmethioninaminium in the intracellular. S-adenosylmethioninamine:spermidine 3-aminopropyltransferase (EC 2.5.1.16, 2.5.1.22), encoded by I653_18380. KEGG R02869.
- H2O + L-cystathionine dizwitterion <-> homocysteine zwitterion + NH4(+) + pyruvate in the intracellular. L-cystathionine L-homocysteine-lyase (deaminating; pyruvate-forming) (EC 4.4.1.8), encoded by I653_06040 or I653_12940 or I653_15130. KEGG R01286.
- homocysteine zwitterion + 5-methyltetrahydropteroyltri-L-glutamate(4-) <-> tetrahydropteroyltri-L-glutamate(4-) + L-methionine zwitterion in the intracellular. 5-Methyltetrahydropteroyltri-L-glutamate:L-homocysteine S-methyltransferase (EC 2.1.1.14), encoded by I653_06755 or I653_19130 or I653_01170 or I653_05570. KEGG R04405.
- 4-methylthio-2-oxobutanoate + L-glutamate <-> 2-oxoglutarate + L-methionine zwitterion in the intracellular. R07396 (EC 2.6.1.2, 2.6.1.42, 2.6.1.5, 2.6.1.57, 2.6.1.6, 2.6.1.73), encoded by I653_06970. KEGG R07396.
- 2-oxoglutarate + L-cysteate(1-) <-> 3-sulfonatopyruvate(2-) + L-glutamate in the intracellular. L-cysteate:2-oxoglutarate aminotransferase (EC 2.6.1.1), encoded by I653_04825 or I653_10665. KEGG R02433.
- 2-oxoglutarate + 3-sulfino-L-alanine <-> 3-sulfinyl-pyruvate + L-glutamate in the intracellular. 3-sulfino-L-alanine:2-oxoglutarate aminotransferase (EC 2.6.1.-, 2.6.1.1), encoded by I653_04825 or I653_10665. KEGG R02619.
- 2-oxoglutarate + L-cysteine zwitterion <-> 3-mercaptopyruvate + L-glutamate in the intracellular. L-Cysteine:2-oxoglutarate aminotransferase (EC 2.6.1.1, 2.6.1.3), encoded by I653_04825 or I653_10665. KEGG R00895.
- 2-oxoglutarate + L-cysteine zwitterion <-> 3-mercaptopyruvate + glutamate(1-) in the intracellular. L-cysteine:2-oxoglutarate aminotransferase (EC 2.6.1.1), encoded by I653_04825 or I653_10665. KEGG R00896.
- H2O + ATP + L-methionine zwitterion <-> diphosphate(3-) + S-adenosyl-L-methionine + phosphate in the intracellular. ATP:L-methionine S-adenosyltransferase (EC 2.5.1.6), encoded by I653_14640. KEGG R00177.
- H(+) + S-adenosyl-L-homocysteine + L-methionine zwitterion <-> homocysteine zwitterion + S-adenosyl-L-methionine in the intracellular. S-Adenosyl-L-methionine:L-homocysteine S-methyltransferase (EC 2.1.1.-, 2.1.1.10), encoded by I653_01170 or I653_05570 or I653_06755 or I653_19130. KEGG R00650.
- homocysteine zwitterion + (S)-4,5-dihydroxypentane-2,3-dione <-> S-(5-deoxy-D-ribos-5-yl)-L-homocysteine zwitterion in the intracellular. S-(5-deoxy-D-ribos-5-yl)-L-homocysteine homocysteine-lyase [(4S)-4,5-dihydroxypentan-2,3-dione-forming] (EC 4.4.1.21), encoded by I653_14700. KEGG R01291.
- adenine + S-(5-deoxy-D-ribos-5-yl)-L-homocysteine zwitterion <-> S-adenosyl-L-homocysteine + H2O in the intracellular. S-Adenosyl-L-homocysteine homocysteinylribohydrolase (EC 3.2.2.9), encoded by I653_12950. KEGG R00194.
- L-methionine zwitterion + (6S)-5,6,7,8-tetrahydrofolate <-> homocysteine zwitterion + 5-methyltetrahydrofolate(2-) in the intracellular. 5-Methyltetrahydrofolate:L-homocysteine S-methyltransferase (EC 2.1.1.13, 2.1.1.14), encoded by I653_01170 or I653_05570 or I653_06755 or I653_19130. KEGG R00946.
- homocysteine zwitterion + betaine <-> N,N-dimethylglycine zwitterion + L-methionine zwitterion in the intracellular. Trimethylaminoacetate:L-homosysteine S-methyltransferase (EC 2.1.1.5), encoded by I653_01170 or I653_05570 or I653_06755 or I653_19130. KEGG R02821.
- H2O + dioxygen + L-methionine zwitterion <-> NH4(+) + hydrogen peroxide + 4-methylthio-2-oxobutanoate in the intracellular. L-Methionine:oxygen oxidoreductase (deaminating) (EC 1.4.3.2), encoded by I653_06970. KEGG R00648.
- H(+) + 4-methylthio-2-oxobutanoate + formate <-> dioxygen + 1,2-dihydroxy-3-keto-5-methylthiopentene in the intracellular. 1,2-dihydroxy-5-(methylthio)pent-1-en-3-one:oxygen oxidoreductase (formate-forming) (EC 1.13.11.54), encoded by I653_06990. KEGG R07364.
- H2O + 5-(methylsulfanyl)-2,3-dioxopentyl phosphate(2-) <-> H(+) + 1,2-dihydroxy-3-keto-5-methylthiopentene + phosphate in the intracellular. 2-hydroxy-5-(methylthio)-3-oxopent-1-enyl phosphate phosphohydrolase (EC 3.1.3.77, 3.1.3.87), encoded by I653_06980. KEGG R07394, R07395.
- H(+) + dioxygen + 1,2-dihydroxy-3-keto-5-methylthiopentene <-> H(+) + 3-(methylthio)propionate + carbon monoxide(1+) + formate in the intracellular. 1,2-dihydroxy-5-(methylthio)pent-1-en-3-one:oxygen oxidoreductase (formate- and CO-forming) (EC 1.13.11.53), encoded by I653_06990. KEGG R07363.
- H2O + L-cystine zwitterion <-> NH4(+) + pyruvate + 3-disulfanyl-L-alanine zwitterion in the intracellular. L-Cystine L-Cysteine-lyase (deaminating) (EC 4.4.1.1, 4.4.1.8), encoded by I653_06040 or I653_12940 or I653_15130. KEGG R02408.
- H2O + L-cysteine zwitterion <-> H(+) + NH4(+) + pyruvate + hydrogen sulfide in the intracellular. L-Cysteine hydrogen-sulfide-lyase (deaminating; pyruvate-forming) (EC 4.1.99.1, 4.4.1.1, 4.4.1.8), encoded by I653_06040 or I653_12940 or I653_15130. KEGG R00782.
- acetate + L-cysteine zwitterion <-> O-acetyl-L-serine zwitterion + hydrogen sulfide in the intracellular. O3-acetyl-L-serine:hydrogen-sulfide 2-amino-2-carboxyethyltransferase (EC 2.5.1.47, 2.5.1.49, 2.5.1.65, 4.2.99.8), encoded by I653_00365 or I653_12945 or I653_14350. KEGG R00897.
- CoA + O-acetyl-L-serine zwitterion <-> acetyl-CoA(4-) + L-serine in the intracellular. acetyl-CoA:L-serine O-acetyltransferase (EC 2.3.1.30), encoded by I653_00470. KEGG R00586.
- 2-aminoacrylic acid + H2O <-> L-serine in the intracellular. L-Serine hydro-lyase (EC 4.3.1.17), encoded by I653_08150 or I653_08155. KEGG R00590.
- 5-(methylsulfanyl)-2,3-dioxopentyl phosphate(2-) <-> 5-(methylsulfanyl)-2,3-dioxopentyl phosphate(2-) in the intracellular. 2,3-diketo-5-methylthiopentyl-1-phosphate keto---enol-isomerase (EC 3.1.3.77, 5.3.2.-, 5.3.2.5), encoded by I653_06975. KEGG R07393.

Subsystem: Cysteine and methionine metabolism